One subsystem of Path2Models BMID000000140384, a genome-scale metabolic model of Mycobacterium africanum (strain GM041182): 1 reaction and 5 genes.
The model assigns no subsystems; reactions are grouped by the KEGG pathway of their KEGG reaction, so a group may be only a fragment of its pathway. Arrows are two-way because the pipeline did not curate directions.

- H2O + dTDP-4-dehydro-6-deoxy-alpha-D-glucose <=> dTDP-alpha-D-glucose in the intracellular. dTDPglucose 4,6-hydro-lyase (EC 4.2.1.46), encoded by MAF_34790 or MAF_37990 or MetaCyc_GJCK_3502_MONOMER or MetaCyc_GJCK_3506_MONOMER or MetaCyc_GJCK_3826_MONOMER.

Genes: MAF_34790, MAF_37990, MetaCyc_GJCK_3502_MONOMER, MetaCyc_GJCK_3506_MONOMER, MetaCyc_GJCK_3826_MONOMER

Subsystem: Biosynthesis of vancomycin group antibiotics